Steroid metabolism in Homo sapiens
Subsystem of model_modified (SysBioChalmers/EnzymeConstrained_humanModels), a genome-scale metabolic model of Homo sapiens. It holds 29 reactions and 37 genes.

1. 3Alpha, 7Alpha, 12Alpha-Trihydroxy-5Beta-Cholest-24-Enoyl Coenzyme A Hydratase (HMR_1644), EC 4.2.1.107
   3alpha,7alpha,12alpha-trihydroxy-5beta-cholest-24-enoyl-CoA + H2O => (24R,25R)3alpha,7alpha,12alpha,24-tetrahydroxy-5beta-cholestanoyl-CoA  (mitochondria)
   Genes: ACAA1 and EHHADH and HSD17B4
   Evidence: PMID 10709654

2. 3-Hydroxyacyl Coenzyme A Dehydrogenase (HMR_1651), EC 1.1.1.35, 1.1.1.211
   (24R,25R)3alpha,7alpha,12alpha,24-tetrahydroxy-5beta-cholestanoyl-CoA + NAD+ <=> 3alpha,7alpha,12alpha-trihydroxy-5beta-24-oxocholestanoyl-CoA + H+ + NADH  (mitochondria)
   Genes: HSD17B10 and HADHA and HADH
   Evidence: PMID 10709654

3. HMR_1926
   cholesterol-STAR => cholesterol + STAR  (mitochondria)
   Evidence: PMID 16973755

4. HMR 1927 (HMR_1927), EC 1.14.13.-
   cholesterol + H+ + NADPH + O2 => 22beta-hydroxycholesterol + H2O + NADP+  (mitochondria)
   Genes: COQ6 or CYP4V2
   Evidence: PMID 9578606, 3024157

5. HMR_2003, EC 1.1.1.213
   3alpha-hydroxy-5alpha-pregnan-20-one + NADP+ <=> 5alpha-pregnane-3,20-dione + H+ + NADPH  (cytosol)
   Genes: AKR1C2 or AKR1C1 or AKR1C3

6. Transferred to 1.3.1.30 And 1.3.1.22 (HMR_2002)
   5alpha-pregnane-3,20-dione + NADP+ <=> H+ + NADPH + progesterone  (cytosol)
   Genes: SRD5A3 or SRD5A1 or SRD5A2

7. HMR_7976
   H+ + NADPH + progesterone => 20alpha-hydroxy-4-pregnen-3-one + NADP+  (cytosol)
   Genes: AKR1C1

8. HMR_7942, EC 1.1.1.146
   cortisone + H+ + NADPH <=> cortisol + NADP+  (endoplasmic reticulum)
   Genes: HSD11B1

9. HMR_7952, EC 3.1.6.2
   dehydroepiandrosterone sulfate + H2O => dehydroepiandrosterone + H+ + sulfate  (endoplasmic reticulum)
   Genes: STS

10. HMR_7954, EC 5.3.3.1
   dehydroepiandrosterone + NAD+ => 4-androstene-3,17-dione + H+ + NADH  (endoplasmic reticulum)
   Genes: HSD3B1

11. HMR_7940
   4-androstene-3,17-dione + NADPH + 2 O2 => estrone + formate + 2 H2O + NADP+  (endoplasmic reticulum)
   Genes: CYP1B1 or CYP1A1 or CYP2U1 or CYP2S1 or CYP3A7-CYP3A51P

12. HMR_7962, EC 2.4.1.17
   estrone + UDP-glucuronate => estrone-glucuronide + UDP  (endoplasmic reticulum)
   Genes: UGT1A1

13. HMR_7968, EC 1.1.1.62, 1.1.1.64
   estrone + H+ + NADH => estradiol-17beta + NAD+  (endoplasmic reticulum)
   Genes: HSD17B1 or HSD17B7 or HSD17B12 or HSD17B11 or HSD17B8

14. ESTRr
   estradiol-17beta + H+ + NADPH + O2 => estriol + H2O + NADP+  (endoplasmic reticulum)

15. HMR_7984, EC 2.4.1.17
   estriol + UDP-glucuronate => 16-glucuronide-estriol + UDP  (endoplasmic reticulum)
   Genes: UGT2B28

16. 17Beta-Estradiol 17-Dehydrogenase (HMR_2041), EC 1.1.1.62, 1.1.1.64
   estrone [endoplasmic reticulum] + H+ [cytosol] + NADPH [endoplasmic reticulum] => estradiol-17beta [endoplasmic reticulum] + NADP+ [endoplasmic reticulum]
   Genes: HSD17B1 or HSD17B7 or HSD17B12 or HSD17B11 or HSD17B8
   Evidence: PMID 19027824

17. Testicular 17-Beta-Hydroxysteroid Dehydrogenase (HSD17B7r), EC 1.1.1.62
   estrone + H+ + NADPH => estradiol-17beta + NADP+  (endoplasmic reticulum)
   Genes: HSD17B7
   Evidence: PMID 12732193

18. HMR_7955, EC 1.1.1.239
   4-androstene-3,17-dione + H+ + NADH => NAD+ + testosterone  (endoplasmic reticulum)
   Genes: HSD17B8

19. HMR_7941
   NADPH + 2 O2 + testosterone => estradiol-17beta + formate + 2 H2O + NADP+  (endoplasmic reticulum)
   Genes: CYP1B1 or CYP1A1 or CYP2U1 or CYP2S1 or CYP3A7-CYP3A51P

20. HMR_7957, EC 1.14.14.1
   H+ + NADPH + O2 + testosterone => 19-hydroxytestosterone + H2O + NADP+  (endoplasmic reticulum)
   Genes: CYP1B1 or CYP1A1 or CYP2U1 or CYP2S1 or CYP3A7-CYP3A51P

21. HMR_7959, EC 2.4.1.17
   testosterone + UDP-glucuronate => testosterone glucuronide + UDP  (endoplasmic reticulum)
   Genes: UGT2B28

22. HMR_7965, EC 2.4.1.17
   androsterone + UDP-glucuronate => androsterone-glucuronide + UDP  (endoplasmic reticulum)
   Genes: UGT2B28

23. HMR_7970, EC 1.1.1.270
   androsterone + H+ + NADPH + 1.5 O2 => 16alpha-hydroxydehydroepiandrosterone + 2 H2O + NADP+  (endoplasmic reticulum)
   Genes: HSD17B7

24. HMR_7980, EC 2.4.1.17
   etiocholanolone + UDP-glucuronate => etiocholan-3alpha-ol-17-one 3-glucuronide + UDP  (endoplasmic reticulum)
   Genes: UGT1A1

25. HMR_7987, EC 2.4.1.17
   5-alpha-dihydrotestosterone + UDP-glucuronate => 5alpha-dihydrotestosterone-glucuronide + UDP  (endoplasmic reticulum)
   Genes: UGT2B28

26. Estrogen Sulfotransferase (ESTSULT), EC 2.8.2.4
   estrone + PAPS => estrone 3-sulfate + H+ + PAP  (cytosol)
   Genes: SULT1A3
   Evidence: PMID 11535246, 8185618

27. HMR_1920, EC 3.1.6.2
   cholesterol-sulfate + H2O => cholesterol + H+ + sulfate  (cytosol)
   Genes: STS
   Evidence: PMID 1606923, 10049998

28. HMR_1924
   cholesterol + STAR => cholesterol-STAR  (cytosol)
   Genes: STARD7 or STARD8 or STARD13 or STARD9 or STARD4 or STARD5 or STARD10
   Evidence: PMID 15897605

29. Steroid Sulfotransferase (CHSTEROLSULT), EC 2.8.2.2
   cholesterol + PAPS => cholesterol-sulfate + H+ + PAP  (cytosol)
   Genes: SULT1A3
   Evidence: PMID 12145317, 9799594

Genes: ACAA1, EHHADH, HSD17B4, HSD17B10, HADHA, HADH, STS, STARD7, STARD8, STARD13, STARD9, STARD4, STARD5, STARD10, COQ6, CYP4V2, SRD5A3, SRD5A1, SRD5A2, AKR1C2, AKR1C1, AKR1C3, CYP1B1, CYP1A1, CYP2U1, CYP2S1, CYP3A7-CYP3A51P, HSD11B1, HSD3B1, HSD17B8, UGT2B28, UGT1A1, HSD17B1, HSD17B7, HSD17B12, HSD17B11, SULT1A3